Pathway: Aminoacyl-tRNA biosynthesis - Pseudomonas chlororaphis subsp. piscium
KEGG pathway pchp00970
Organism: Pseudomonas chlororaphis subsp. piscium (Prokaryotes > Bacteria > other Gammaproteobacteria > Pseudomonas)
Projected from a reference pathway through KEGG orthologs, so not all of it need apply to this organism.
Only part of this genome's gene assignments is listed here.
Class: Genetic Information Processing > Translation

Reactions:
L-Tyrosine => L-Tyrosyl-tRNA(Tyr). ATP + L-Tyrosine + tRNA(Tyr) <=> AMP + Diphosphate + L-Tyrosyl-tRNA(Tyr) (R02918, EC 6.1.1.1). Catalysed by tyrosyl-tRNA synthetase: C4K32_5667.
L-Alanine => L-Alanyl-tRNA. ATP + L-Alanine + tRNA(Ala) <=> AMP + Diphosphate + L-Alanyl-tRNA (R03038, EC 6.1.1.7). Catalysed by alanyl-tRNA synthetase: C4K32_4685.
L-Arginine => L-Arginyl-tRNA(Arg). ATP + L-Arginine + tRNA(Arg) <=> AMP + Diphosphate + L-Arginyl-tRNA(Arg) (R03646, EC 6.1.1.19). Catalysed by arginyl-tRNA synthetase: C4K32_0451.
L-Asparaginyl-tRNA(Asn) => L-Aspartyl-tRNA(Asn). L-Asparaginyl-tRNA(Asn) + L-Glutamate + Orthophosphate + ADP <=> L-Aspartyl-tRNA(Asn) + L-Glutamine + ATP + H2O (R04212, EC 6.3.5.6). Catalysed by aspartyl-tRNA(Asn)/glutamyl-tRNA(Gln) amidotransferase subunit A: C4K32_3834; aspartyl-tRNA(Asn)/glutamyl-tRNA(Gln) amidotransferase subunit B: C4K32_0977; aspartyl-tRNA(Asn)/glutamyl-tRNA(Gln) amidotransferase subunit C: C4K32_0979.
L-Cysteine => L-Cysteinyl-tRNA(Cys). ATP + L-Cysteine + tRNA(Cys) <=> AMP + Diphosphate + L-Cysteinyl-tRNA(Cys) (R03650, EC 6.1.1.16). Catalysed by cysteinyl-tRNA synthetase: C4K32_4007.
L-Glutamine => Glutaminyl-tRNA. ATP + L-Glutamine + tRNA(Gln) <=> AMP + Diphosphate + Glutaminyl-tRNA (R03652, EC 6.1.1.18). Catalysed by glutaminyl-tRNA synthetase: C4K32_4008.
Glutaminyl-tRNA => L-Glutamyl-tRNA(Gln). Glutaminyl-tRNA + L-Glutamate + Orthophosphate + ADP <=> L-Glutamyl-tRNA(Gln) + L-Glutamine + ATP + H2O (R03905, EC 6.3.5.7). Catalysed by aspartyl-tRNA(Asn)/glutamyl-tRNA(Gln) amidotransferase subunit A: C4K32_3834; aspartyl-tRNA(Asn)/glutamyl-tRNA(Gln) amidotransferase subunit B: C4K32_0977; aspartyl-tRNA(Asn)/glutamyl-tRNA(Gln) amidotransferase subunit C: C4K32_0979.
Glycine => Glycyl-tRNA(Gly). ATP + Glycine + tRNA(Gly) <=> AMP + Diphosphate + Glycyl-tRNA(Gly) (R03654, EC 6.1.1.14). Catalysed by glycyl-tRNA synthetase alpha chain: C4K32_0013; glycyl-tRNA synthetase beta chain: C4K32_0012.
L-Histidine => L-Histidyl-tRNA(His). ATP + L-Histidine + tRNA(His) <=> AMP + Diphosphate + L-Histidyl-tRNA(His) (R03655, EC 6.1.1.21). Catalysed by histidyl-tRNA synthetase: C4K32_5063.
L-Isoleucine => L-Isoleucyl-tRNA(Ile). ATP + L-Isoleucine + tRNA(Ile) <=> AMP + Diphosphate + L-Isoleucyl-tRNA(Ile) (R03656, EC 6.1.1.5). Catalysed by isoleucyl-tRNA synthetase: C4K32_5406.
L-Lysine => L-Lysyl-tRNA. ATP + L-Lysine + tRNA(Lys) <=> AMP + Diphosphate + L-Lysyl-tRNA (R03658, EC 6.1.1.6). Catalysed by lysyl-tRNA synthetase, class II: C4K32_1208.
L-Methionine => L-Methionyl-tRNA. ATP + L-Methionine + tRNA(Met) <=> AMP + Diphosphate + L-Methionyl-tRNA (R03659, EC 6.1.1.10). Catalysed by methionyl-tRNA synthetase: C4K32_4953.
L-Phenylalanine => L-Phenylalanyl-tRNA(Phe). ATP + L-Phenylalanine + tRNA(Phe) <=> AMP + Diphosphate + L-Phenylalanyl-tRNA(Phe) (R03660, EC 6.1.1.20). Catalysed by phenylalanyl-tRNA synthetase alpha chain: C4K32_2156; phenylalanyl-tRNA synthetase beta chain: C4K32_2157.
L-Proline => L-Prolyl-tRNA(Pro). ATP + L-Proline + tRNA(Pro) <=> AMP + Diphosphate + L-Prolyl-tRNA(Pro) (R03661, EC 6.1.1.15). Catalysed by prolyl-tRNA synthetase: C4K32_1350.
L-Serine => L-Seryl-tRNA(Ser). ATP + L-Serine + tRNA(Ser) <=> AMP + Diphosphate + L-Seryl-tRNA(Ser) (R03662, EC 6.1.1.11). Catalysed by seryl-tRNA synthetase: C4K32_3962.
L-Tryptophan => L-Tryptophanyl-tRNA(Trp). ATP + L-Tryptophan + tRNA(Trp) <=> AMP + Diphosphate + L-Tryptophanyl-tRNA(Trp) (R03664, EC 6.1.1.2). Catalysed by tryptophanyl-tRNA synthetase: C4K32_5176.
L-Valine => L-Valyl-tRNA(Val). ATP + L-Valine + tRNA(Val) <=> AMP + Diphosphate + L-Valyl-tRNA(Val) (R03665, EC 6.1.1.9). Catalysed by valyl-tRNA synthetase: C4K32_1132.
L-Aspartate => L-Aspartyl-tRNA(Asp). tRNA(Asp) + L-Aspartate + ATP <=> L-Aspartyl-tRNA(Asp) + Diphosphate + AMP (R05577, EC 6.1.1.12). Catalysed by aspartyl-tRNA synthetase: C4K32_4866.
L-Glutamate => L-Glutamyl-tRNA(Glu). tRNA(Glu) + L-Glutamate + ATP <=> L-Glutamyl-tRNA(Glu) + Diphosphate + AMP (R05578, EC 6.1.1.17). Catalysed by glutamyl-tRNA synthetase: C4K32_2086.
L-Serine => L-Seryl-tRNA(Sec). ATP + L-Serine + tRNA(Sec) <=> AMP + Diphosphate + L-Seryl-tRNA(Sec) (R08218, EC 6.1.1.11). Catalysed by seryl-tRNA synthetase: C4K32_3962.

Other genes on the map:
C4K32_4583: tRNA-Asp [K14221]
C4K32_3518: tRNA Cys [K14222]
C4K32_4070: tRNA His [K14226]
C4K32_5665: tRNA-Ile [K14227]
C4K32_0365: tRNA Phe [K14231]
C4K32_5654: tRNA Trp [K14235]
C4K32_5658: tRNA Tyr [K14236]
